# Base excision repair - Azotobacter vinelandii CA
KEGG pathway avl03410
Organism: Azotobacter vinelandii CA (Prokaryotes > Bacteria > other Gammaproteobacteria > Azotobacter)
Projected from a reference pathway through KEGG orthologs, so not all of it need apply to this organism.
Class: Genetic Information Processing > Replication and repair

Base excision repair (BER) is the predominant DNA damage repair pathway for the processing of small base lesions, derived from oxidation and alkylation damages. BER is normally defined as DNA repair initiated by lesion-specific DNA glycosylases and completed by either of the two sub-pathways: short-patch BER where only one nucleotide is replaced and long-patch BER where 2-13 nucleotides are replaced. Each sub-pathway of BER relies on the formation of protein complexes that assemble at the site of the DNA lesion and facilitate repair in a coordinated fashion. This process of complex formation appears to provide an increase in specificity and efficiency to the BER pathway, thereby facilitating the maintenance of genome integrity by preventing the accumulation of highly toxic repair intermediates.

Genes
- AvCA_19210: endonuclease III/Nth [K10773; EC 3.2.2.-, 4.2.99.18]
- ung (AvCA_13610): uracil-DNA glycosylase [K03648; EC 3.2.2.27]
- mutY (AvCA_04530): A/G-specific adenine glycosylase [K03575; EC 3.2.2.31]
- AvCA_03400: formamidopyrimidine-DNA glycosylase [K10563; EC 3.2.2.23, 4.2.99.18]
- AvCA_00120: DNA-3-methyladenine glycosylase I [K01246; EC 3.2.2.20]
- crc (AvCA_02870): catabolite repression control protein; Crc [K01142; EC 3.1.11.2]
- xth (AvCA_28880): exonuclease III [K01142; EC 3.1.11.2]
- polA (AvCA_00630): DNA polymerase I [K02335; EC 2.7.7.7]
- recJ (AvCA_39440): single-stranded-DNA-specific exonuclease RecJ [K07462; EC 3.1.-.-]
- ligB (AvCA_03590): NAD-dependent DNA ligase LigB [K01972; EC 6.5.1.2]
- ligA (AvCA_30290): NAD-dependent DNA ligase LigA [K01972; EC 6.5.1.2]
